Sphingolipid Metabolism in Homo sapiens
Subsystem of mcadre_results (LewisLabUCSD/iCHO3K), a genome-scale metabolic model of Homo sapiens. It holds 16 reactions and 13 genes.

reaction | equation | compartment | EC | gene rule | PMID
GBA: Glucosylceramidase | glucocerebroside (homo sapiens) + H2O => ceramide (homo sapiens) + D-Glucose | cytosol | - | (GBA1) or (GBA1) or (GBA1) or (GBA1) or (GBA1) | -
CERK: Ceramide kinase | ATP + ceramide (homo sapiens) => ADP + Ceramide 1-phosphate + H+ | cytosol | - | (CERK) or (CERK) | -
SMS: Sphingomyelin synthase (homo sapiens) | ceramide (homo sapiens) + Phosphatidylcholine (homo sapiens) => diacylglycerol (homo sapiens) + sphingomyelin (homo sapiens) | cytosol | - | SGMS1 | -
SBPP1er: sphingoid base-phosphate phosphatase (sphinganine 1-phosphatase), endoplasmic reticulum | H2O + Sphinganine 1-phosphate => Phosphate + Sphinganine | endoplasmic reticulum | 3.1.3, 3.1.3.-, 3.1.3.4 | SGPP1 | -
SBPP3er: sphingoid base-phosphate phosphatase (sphinganine 1-phosphatase), endoplasmic reticulum | H2O + Sphingosine 1-phosphate => Phosphate + Sphingosine | endoplasmic reticulum | 3.1.3.4 | SGPP1 | -
SERPT: serine C-palmitoyltransferase | H+ + Palmitoyl-CoA (n-C16:0CoA) + L-Serine => 3-Dehydrosphinganine + CO2 + Coenzyme A | cytosol | 2.3.1.50 | SPTLC1 and SPTLC2 | -
3DSPHR: 3-Dehydrosphinganine reductase | 3-Dehydrosphinganine + H+ + Nicotinamide adenine dinucleotide phosphate - reduced => Nicotinamide adenine dinucleotide phosphate + Sphinganine | cytosol | 1.1.1.102 | KDSR | -
DSAT: dihydrosphingosine N-acyltransferase | R total Coenzyme A + Sphinganine => Coenzyme A + dihydroceramide (homo sapiens) + H+ | cytosol | - | - | -
DHCRD1: dihydroceramide desaturase | dihydroceramide (homo sapiens) + Nicotinamide adenine dinucleotide phosphate => ceramide (homo sapiens) + H+ + Nicotinamide adenine dinucleotide phosphate - reduced | cytosol | - | (DEGS1) or (DEGS1) | -
DHCRD2: dihydroceramide desaturase | dihydroceramide (homo sapiens) + Flavin adenine dinucleotide oxidized => ceramide (homo sapiens) + Flavin adenine dinucleotide reduced | cytosol | - | (DEGS1) or (DEGS1) | -
SLCBK1: sphingolipid long chain base kinase (sphinganine) | ATP + Sphinganine => ADP + H+ + Sphinganine 1-phosphate | cytosol | 2.7.1.91 | SPHK2 | -
SGPL12r: Sphingosine-1-phosphate lyase | H2O + Sphingosine 1-phosphate => Ethanolamine phosphate + H+ + Hexadecanoate (n-C16:0) | endoplasmic reticulum | - | SGPL1 | -
SMPD3l: sphingomyelin phosphodiesterase 3, neutral membrane (neutral sphingomyelinase II) | H2O + sphingomyelin (homo sapiens) => Choline phosphate + ceramide (homo sapiens) + H+ | lysosome | - | (SMPD3) or (SMPD3) | -
ASAH1: N-acylsphingosine amidohydrolase | ceramide (homo sapiens) + H2O => R total + Sphingosine | lysosome | - | (ASAH1) or (ASAH1) | -
SPHK21c: sphingosine kinase 2 | ATP + Sphingosine => ADP + H+ + Sphingosine 1-phosphate | cytosol | 2.7.1.91 | SPHK2 | -
UGCG: Ceramide glucosyltransferase | ceramide (homo sapiens) + UDPglucose => glucocerebroside (homo sapiens) + H+ + UDP | endoplasmic reticulum | - | UGCG | -